Cardiolipin Biosynthesis CL(15:0/i-15:0/i-20:0/a-25:0) (SMP0663600)

Organism: Rattus norvegicus
Category: Metabolite Pathway / Metabolic
Propagated by homology from SMP0223087

Description:
Cardiolipin (CL) is an important component of the inner mitochondrial membrane where it constitutes about 20% of the total lipid composition. It is essential for the optimal function of numerous enzymes that are involved in mitochondrial energy metabolism (Wikipedia). Cardiolipin biosynthesis occurs mainly in the mitochondria, but there also exists an alternative synthesis route for CDP-diacylglycerol that takes place in the endoplasmic reticulum. This second route may supplement this pathway. All membrane-localized enzymes are coloured dark green in the image. First, dihydroxyacetone phosphate (or glycerone phosphate) from glycolysis is used by the cytosolic enzyme glycerol-3-phosphate dehydrogenase [NAD(+)] to synthesize sn-glycerol 3-phosphate. Second, the mitochondrial outer membrane enzyme glycerol-3-phosphate acyltransferase esterifies an acyl-group to the sn-1 position of sn-glycerol 3-phosphate to form 1-acyl-sn-glycerol 3-phosphate (lysophosphatidic acid or LPA). Third, the enzyme 1-acyl-sn-glycerol-3-phosphate acyltransferase converts LPA into phosphatidic acid (PA or 1,2-diacyl-sn-glycerol 3-phosphate) by esterifying an acyl-group to the sn-2 position of the glycerol backbone. PA is then transferred to the inner mitochondrial membrane to continue cardiolipin synthesis. Fourth, magnesium-dependent phosphatidate cytidylyltransferase catalyzes the conversion of PA into CDP-diacylglycerol. Fifth, CDP-diacylglycerol--glycerol-3-phosphate 3-phosphatidyltransferase synthesizes phosphatidylglycerophosphate (PGP). Sixth, phosphatidylglycerophosphatase and protein-tyrosine phosphatase dephosphorylates PGP to form phosphatidylglycerol (PG). Last, cardiolipin synthase catalyzes the synthesis of cardiolipin by transferring a phosphatidyl group from a second CDP-diacylglycerol to PG. It requires a divalent metal cation cofactor.

References:
PMID 15057822, PMID 22673903, PMID 15489334, PMID 15632090